Path2Models BMID000000142817: Fructose and mannose metabolism
Organism: Helicobacter pylori Rif2
10 reactions and 7 genes.
The model assigns no subsystems; reactions are grouped by the KEGG pathway of their KEGG reaction, so a group may be only a fragment of its pathway. Arrows are two-way because the pipeline did not curate directions.

1. D-fructose-1,6-bisphosphate D-glyceraldehyde-3-phosphate-lyase (glycerone-phosphate-forming) (MNXR2184_i), EC 4.1.2.13
   D-fructofuranose 1,6-bisphosphate(4-) <=> D-glyceraldehyde 3-phosphate + glycerone phosphate  (intracellular)
   Genes: C730_00875

2. D-glyceraldehyde-3-phosphate aldose-ketose-isomerase (MNXR5115_i), EC 5.3.1.1
   glycerone phosphate <=> D-glyceraldehyde 3-phosphate  (intracellular)
   Genes: C730_00965

3. D-Fructose 1-phosphate D-glyceraldehyde-3-phosphate-lyase (MNXR2185_i), EC 4.1.2.13
   D-glyceraldehyde + glycerone phosphate <=> D-fructofuranose 1-phosphate(2-)  (intracellular)
   Genes: C730_00875

4. L-Fuculose-1-phosphate lactaldehyde-lyase (MNXR2194_i), EC 4.1.2.17
   (S)-lactaldehyde + glycerone phosphate <=> L-fuculose 1-phosphate(2-)  (intracellular)
   Genes: C730_00550

5. D-Fructose-1,6-bisphosphate 1-phosphohydrolase (MNXR39683_i), EC 3.1.3.11
   H2O + D-fructofuranose 1,6-bisphosphate(4-) <=> beta-D-fructofuranose 6-phosphate(2-) + phosphate  (intracellular)
   Genes: C730_07160

6. ATP:D-fructose-6-phosphate 1-phosphotransferase (MNXR39694_i), EC 2.7.1.11
   H(+) + D-fructofuranose 1,6-bisphosphate(4-) + ADP <=> ATP + beta-D-fructofuranose 6-phosphate(2-)  (intracellular)
   Genes: C730_07160

7. diphosphate:D-fructose-6-phosphate 1-phosphotransferase (MNXR39690_i), EC 2.7.1.90
   H(+) + D-fructofuranose 1,6-bisphosphate(4-) + phosphate <=> diphosphate(3-) + beta-D-fructofuranose 6-phosphate(2-)  (intracellular)
   Genes: C730_07160

8. D-mannose 6-phosphate 1,6-phosphomutase (MNXR4351_i), EC 5.4.2.8
   alpha-D-mannose 1-phosphate(2-) <=> D-mannopyranose 6-phosphate(2-)  (intracellular)
   Genes: C730_06600

9. GDP-L-fucose:NADP+ 4-oxidoreductase (3,5-epimerizing) (MNXR2597_i), EC 1.1.1.271
   H(+) + GDP-4-dehydro-6-deoxy-alpha-D-mannose(2-) + NADPH <=> GDP-beta-L-fucose(2-) + NADP(+)  (intracellular)
   Genes: C730_00205

10. GDP-mannose 4,6-hydro-lyase (GDP-4-dehydro-6-deoxy-D-mannose-forming) (MNXR2783_i), EC 4.2.1.47
   H2O + GDP-4-dehydro-6-deoxy-alpha-D-mannose(2-) <=> GDP-alpha-D-mannose  (intracellular)
   Genes: C730_00200